One subsystem of 208480.4 (emmamglass/ProbioticsAndWomensHealth), a genome-scale metabolic model of Bowdeniella nasicola: 5 reactions and 17 genes.
The model file names no subsystems; reactions are grouped by the subsystem or pathway that their identifiers have in BiGG, VMH, KEGG or MetaCyc, so a group may be only a fragment of its pathway.
Gene identifiers with a prefix, such as mkr:MKOR_10210, appear to be sequence matches in KEGG and can belong to other species.

1. Hydrogen selenide:NADP+ oxidoreductase, EC 1.8.1.-, 1.8.1.9
   Selenite + 3 NADPH + 4 H+ <=> Selenide + 3 H2O + 3 NADP  (cytosol)
   Genes: mkr:MKOR_10210 or mche:BB28_13670 or taci:TDSAC_0959 or sls:SLINC_3662 or mmar:MODMU_4032 or tum:CBW65_19860 or ske:Sked_14640 or git:C6V83_10585

2. methaneselenol:NADP+ oxidoreductase, EC 1.8.1.9
   Methylselenic acid + 2 NADPH + 3 H+ <=> Methaneselenol + 2 H2O + 2 NADP  (cytosol)
   Genes: mkr:MKOR_10210 or mche:BB28_13670 or taci:TDSAC_0959 or sls:SLINC_3662 or mmar:MODMU_4032 or tum:CBW65_19860 or ske:Sked_14640 or git:C6V83_10585

3. Selenocystathionine L-homocysteine-lyase (deaminating), EC 4.4.1.8
   Selenocystathionine + H2O <=> Selenohomocysteine + NH3 + Pyruvate  (cytosol)
   Genes: fia:NA23_01565 or bcv:Bcav_0562

4. 5-methyltetrahydropteroyltri-L-glutamate:L-selenohomocysteine Se-methyltransferase, EC 2.1.1.13, 2.1.1.14
   5-Methyltetrahydropteroyltri-L-glutamate + Selenohomocysteine <=> Tetrahydropteroyltri-L-glutamate + Selenomethionine  (cytosol)
   Genes: mcu:HMPREF0573_10422 or gry:D7I44_01340

5. ATP:selenate adenylyltransferase, EC 2.7.7.4
   Selenate + ATP <=> PPi + Adenylylselenate  (cytosol)
   Genes: alus:STSP2_00020 or bgz:XH91_06245 or hoe:IMCC20628_04704 or rpx:Rpdx1_0803 or nio:NITINOP_1277

Subsystem: Selenocompound metabolism